AGORA2 Campylobacter jejuni subsp jejuni D2600: Peptide metabolism
Organism: Campylobacter jejuni subsp jejuni D2600
18 reactions and 3 genes.

- L-alanyl-L-aspartate + Water <=> L-alanine + L-aspartate in the cytosol. Hydrolysis of L-alanyl-L-aspartate (EC 3.4.11.23), encoded by KY3_RS04705 or KY3_RS07020 or KY3_RS03980.
- L-alanyl-L-glutamine + Water <=> L-alanine + L-glutamine in the cytosol. Hydrolysis of L-alanyl-L-glutamine (EC 3.4.11.23), encoded by KY3_RS04705 or KY3_RS07020 or KY3_RS03980.
- L-alanyl-L-glutamate + Water <=> L-alanine + L-glutamate in the cytosol. Hydrolysis of L-alanyl-L-glutamate (EC 3.4.11.23), encoded by KY3_RS04705 or KY3_RS07020 or KY3_RS03980.
- L-alanylglycine + Water <=> L-alanine + Glycine in the cytosol. Hydrolysis of L-alanylglycine (EC 3.4.11.23), encoded by KY3_RS04705 or KY3_RS07020 or KY3_RS03980.
- L-alanyl-L-histidine + Water <=> L-alanine + L-histidine in the cytosol. Hydrolysis of L-alanyl-L-histidine (EC 3.4.11.23), encoded by KY3_RS04705 or KY3_RS07020 or KY3_RS03980.
- L-alanyl-L-leucine + Water <=> L-alanine + L-leucine in the cytosol. Hydrolysis of L-alanyl-L-leucine (EC 3.4.11.23), encoded by KY3_RS04705 or KY3_RS07020 or KY3_RS03980.
- L-alanyl-L-threonine + Water <=> L-alanine + L-threonine in the cytosol. Hydrolysis of L-alanyl-L-threonine (EC 3.4.11.23), encoded by KY3_RS04705 or KY3_RS07020 or KY3_RS03980.
- Water + L-methionyl-L-alanine <=> L-alanine + L-methionine in the cytosol. Hydrolysis of L-methionyl-L-alanine (EC 3.4.11.23), encoded by KY3_RS04705 or KY3_RS07020 or KY3_RS03980.
- Glycyl-L-methionine + Water <=> Glycine + L-methionine in the cytosol. Hydrolysis of Glycyl-L-methionine (EC 3.4.11.23), encoded by KY3_RS04705 or KY3_RS07020 or KY3_RS03980.
- Glycyl-L-asparagine + Water <=> L-asparagine + Glycine in the cytosol. Hydrolysis of Glycyl-L-asparagine (EC 3.4.11.23), encoded by KY3_RS04705 or KY3_RS07020 or KY3_RS03980.
- Glycyl-L-aspartate + Water <=> L-aspartate + Glycine in the cytosol. Hydrolysis of Glycyl-L-aspartate (EC 3.4.11.23), encoded by KY3_RS04705 or KY3_RS07020 or KY3_RS03980.
- Glycyl-L-glutamine + Water <=> L-glutamine + Glycine in the cytosol. Hydrolysis of Glycyl-L-glutamine (EC 3.4.11.23), encoded by KY3_RS04705 or KY3_RS07020 or KY3_RS03980.
- Glycyl-L-glutamate + Water <=> L-glutamate + Glycine in the cytosol. Hydrolysis of Glycyl-L-glutamate (EC 3.4.11.23), encoded by KY3_RS04705 or KY3_RS07020 or KY3_RS03980.
- Glycylleucine + Water <=> Glycine + L-leucine in the cytosol. Hydrolysis of Glycylleucine (EC 3.4.11.2), encoded by KY3_RS04705 or KY3_RS07020 or KY3_RS03980.
- Glycylphenylalanine + Water <=> Glycine + L-phenylalanine in the cytosol. Hydrolysis of Glycylphenylalanine (EC 3.4.11.2), encoded by KY3_RS04705 or KY3_RS07020 or KY3_RS03980.
- Glycylproline + Water <=> Glycine + L-proline in the cytosol. Hydrolysis of Prolylglycine (EC 3.4.13.18), encoded by KY3_RS04705 or KY3_RS07020 or KY3_RS03980.
- Glycyl-L-tyrosine + Water <=> Glycine + L-tyrosine in the cytosol. Hydrolysis of Glycyl-L-tyrosine (EC 3.4.11.23), encoded by KY3_RS04705 or KY3_RS07020 or KY3_RS03980.
- Gly-Cys + Water => L-cysteine + Glycine in the cytosol. Gly-Cys aminopeptidase, encoded by KY3_RS04705 or KY3_RS07020 or KY3_RS03980.